Bordetella_SEED_model (Devlin-Moyer/macaw): Ascorbate and aldarate metabolism
Organism: an organism or community that the file does not name
4 reactions and 4 genes.
The model file names no subsystems; reactions are grouped by the subsystem or pathway that their identifiers have in BiGG, VMH, KEGG or MetaCyc, so a group may be only a fragment of its pathway.

1. galactarate hydro lyase 5 dehydro 4 deoxy D glucarate forming, EC 4.2.1.42
   D-Mucic acid -> H2O + 5-Dehydro-4-deoxy-D-glucarate  (cytosol_0)
   Genes: BP0665 or BP0109

2. 5-Dehydro-4-deoxy-D-glucarate tartronate-semialdehyde-lyase, EC 4.1.2.20
   5-Dehydro-4-deoxy-D-glucarate <-> Pyruvate + Tartronate semialdehyde  (cytosol_0)
   Genes: BP2774

3. rxn02346, EC 4.1.2.20
   Pyruvate + Tartronate semialdehyde <-> 2-Dehydro-3-deoxy-D-glucarate  (cytosol_0)
   Genes: BP2774

4. rxn07493, EC 2.7.7.-, 2.7.7.69
   Phosphate + H+ + GDP-L-galactose <-> GDP + L-Galactose 1-phosphate  (cytosol_0)
   Genes: BP3059